One subsystem of AGORA2 Escherichia coli KTE145, a genome-scale metabolic model of Escherichia coli KTE145, version 2.01: 13 reactions and 11 genes.

1. 1-Phosphatidyl-1D-Myo-Inositol-3, 4-Bisphosphate 4-Phosphohydrolase, EC 3.1.3.66
   H2O + 1-phosphatidyl-1D-myo-inositol 3,4-bisphosphate(5-) => 1-phosphatidyl-1D-myo-inositol 3-phosphate(3-) + phosphate  (cytosol)
   Genes: WK5_RS01000
   Rhea 17196; KEGG R07299

2. Phosphatidylinositol-3, 4, 5-Trisphosphate 3-Phosphatase, EC 3.1.3.67
   H2O + 1-phosphatidyl-1D-myo-inositol 3,4-bisphosphate(5-) => 1-phosphatidyl-1D-myo-inositol 4-phosphate(3-) + phosphate  (cytosol)
   Genes: WP_000106820.1

3. ATP:1-phosphatidyl-1D-myo-inositol-4-phosphate 5-phosphotransferase
   ATP + 1-phosphatidyl-1D-myo-inositol 4-phosphate(3-) <=> ADP + H+ + phosphatidylinositol 4,5-bisphosphate  (cytosol)
   Genes: WP_000818618.1 or WP_000193393.1

4. Phosphatidylinositol-3,4,5-trisphosphate 3-phosphohydrolase
   H2O + 1-phosphatidyl-1D-myo-inositol 3,4,5-trisphosphate(7-) <=> phosphatidylinositol 4,5-bisphosphate + phosphate  (cytosol)
   Genes: WP_000491481.1

5. Inositol-1, 3-Bisphosphate 3-Phosphatase, EC 3.1.3.64
   H2O + 1D-myo-Inositol 1,3-bisphosphate => 1D-myo-inositol 1-phosphate(2-) + phosphate  (cytosol)
   Genes: WP_000106820.1
   MetaNetX MNXR101563

6. Myo-Inositol 1-Phosphatase, EC 3.1.3.25
   H2O + 1D-myo-inositol 1-phosphate(2-) => myo-inositol + phosphate  (cytosol)
   Genes: WK5_RS09870
   Rhea 27673; KEGG R01185; MetaNetX MNXR101570

7. Inositol-1, 4, 5-Trisphosphate 3-Kinase
   ATP + 1D-myo-inositol 1,4,5-trisphosphate(6-) => ADP + H+ + 1D-myo-inositol 1,3,4,5-tetrakisphosphate(8-)  (cytosol)
   Genes: WP_000570557.1 or WK5_RS17865
   MetaNetX MNXR101564

8. Inositol-1, 3, 4, 5-Trisphosphate 5-Phosphatase
   H2O + 1D-myo-inositol 1,3,4,5-tetrakisphosphate(8-) => 1D-myo-inositol 1,3,4-trisphosphate(6-) + phosphate  (cytosol)
   Genes: WP_000589432.1
   MetaNetX MNXR100889

9. Inositol-1, 4, 5-Trisphosphate 5-Phosphatase
   H2O + 1D-myo-inositol 1,4,5-trisphosphate(6-) => (1R,2R,3R,4R,5R,6S)-2,3,5,6-tetrahydroxy-4-(phosphonatooxy)cyclohexyl phosphate + phosphate  (cytosol)
   Genes: WP_000589432.1
   MetaNetX MNXR101565

10. Inositol-3, 4-Bisphosphate 4-Phosphatase, EC 3.1.3.66
   H2O + 1D-myo-Inositol 3,4-bisphosphate => 1D-myo-inositol 3-phosphate(2-) + phosphate  (cytosol)
   Genes: WK5_RS01000
   MetaNetX MNXR100776

11. Myo-Inositol 3-Phosphatase, EC 3.1.3.25
   H2O + 1D-myo-inositol 3-phosphate(2-) => myo-inositol + phosphate  (cytosol)
   Genes: WK5_RS09870
   Rhea 30742; KEGG R01187; MetaNetX MNXR101574

12. Myo-Inositol 4-Phosphatase, EC 3.1.3.25
   H2O + 1D-myo-inositol 4-phosphate(2-) => myo-inositol + phosphate  (cytosol)
   Genes: WK5_RS09870
   Rhea 30738; KEGG R01186; MetaNetX MNXR101579

13. myo-Inositol-hexakisphosphate 6-phosphohydrolase
   H2O + myo-inositol hexakisphosphate(12-) <=> myo-inositol 1,3,4,5,6-pentakisphosphate(10-) + phosphate  (cytosol)
   Genes: WP_001132964.1 or WK5_RS22310

Genes: WK5_RS01000, WP_000106820.1, WP_000589432.1, WP_000570557.1, WK5_RS17865, WK5_RS09870, WP_001132964.1, WK5_RS22310, WP_000491481.1, WP_000818618.1, WP_000193393.1

Subsystem: Inositol phosphate metabolism